One subsystem of Brevinema_sp_MAG_01_testmultiplegenomes (TheMEMOLab/SalmonMicrobialGenomeAtlas_SMGA), a genome-scale metabolic model of an organism or community that the file does not name: 82 reactions and 4 genes.

1. 3-hydroxyacyl-[acyl-carrier-protein] dehydratase (n-C12:1), EC 4.2.1.61
   (R)-3-hydroxy-cis-dodec-5-enoyl-[acyl-carrier protein] → Water + trans-3-cis-5-dodecenoyl-[acyl-carrier protein]  (cytosol)
   Genes: Brevinema_sp._MAG_01__testmultiplegenomes.RAST.CDS.293

2. 3-hydroxyacyl-[acyl-carrier-protein] dehydratase (n-C14:1), EC 4.2.1.61
   (R)-3-hydroxy-cis-myristol-7-eoyl-[acyl-carrier protein] → Water + trans-3-cis-7-myristoleoyl-[acyl-carrier protein]  (cytosol)
   Genes: Brevinema_sp._MAG_01__testmultiplegenomes.RAST.CDS.293

3. 3-oxoacyl-[acyl-carrier-protein] reductase (n-C10:0), EC 1.1.1.100, 2.3.1.-, 2.3.1.85
   3-Oxodecanoyl-[acyl-carrier protein] + proton + Nicotinamide adenine dinucleotide phosphate - reduced ⇌ (R)-3-Hydroxydecanoyl-[acyl-carrier protein] + Nicotinamide adenine dinucleotide phosphate  (cytosol)
   Genes: Brevinema_sp._MAG_01__testmultiplegenomes.RAST.CDS.644

4. 10-methyl-3-oxo-undecanoyl-ACPNADP+ oxidoreductase
   10-methyl-3-oxo-undecanoyl-ACP + proton + Nicotinamide adenine dinucleotide phosphate - reduced ⇌ 10-methyl-3-hydroxy-undecanoyl-ACP + Nicotinamide adenine dinucleotide phosphate  (cytosol)
   Genes: Brevinema_sp._MAG_01__testmultiplegenomes.RAST.CDS.644

5. 10-methyl-3-oxo-dodecanoyl-ACPNADP+ oxidoreductase
   10-methyl-3-oxo-dodecanoyl-ACP + proton + Nicotinamide adenine dinucleotide phosphate - reduced ⇌ 10-methyl-3-hydroxy-dodecanoyl-ACP + Nicotinamide adenine dinucleotide phosphate  (cytosol)
   Genes: Brevinema_sp._MAG_01__testmultiplegenomes.RAST.CDS.644

6. 10-methyl-3-hydroxy-dodecanoyl-ACP hydro-lyase
   10-methyl-3-hydroxy-dodecanoyl-ACP → 10-methyl-trans-dodec-2-enoyl-ACP + Water  (cytosol)
   Genes: Brevinema_sp._MAG_01__testmultiplegenomes.RAST.CDS.293

7. 10-methyl-trans-dodec-2-enoyl-ACPNAD+ oxidoreductase (A-specific)
   10-methyl-trans-dodec-2-enoyl-ACP + proton + Nicotinamide adenine dinucleotide - reduced → 10-methyl-dodecanoyl-ACP + Nicotinamide adenine dinucleotide  (cytosol)
   Genes: Brevinema_sp._MAG_01__testmultiplegenomes.RAST.CDS.789

8. 11-methyl-3-oxo-dodecanoyl-ACPNADP+ oxidoreductase
   11-methyl-3-oxo-dodecanoyl-ACP + proton + Nicotinamide adenine dinucleotide phosphate - reduced ⇌ 11-methyl-3-hydroxy-dodecanoyl-ACP + Nicotinamide adenine dinucleotide phosphate  (cytosol)
   Genes: Brevinema_sp._MAG_01__testmultiplegenomes.RAST.CDS.644

9. 11-methyl-3-hydroxy-dodecanoyl-ACP hydro-lyase
   11-methyl-3-hydroxy-dodecanoyl-ACP → 11-methyl-trans-dodec-2-enoyl-ACP + Water  (cytosol)
   Genes: Brevinema_sp._MAG_01__testmultiplegenomes.RAST.CDS.293

10. 11-methyl-trans-dodec-2-enoyl-ACPNAD+ oxidoreductase (A-specific)
   11-methyl-trans-dodec-2-enoyl-ACP + proton + Nicotinamide adenine dinucleotide - reduced → 11-methyl-dodecanoyl-ACP + Nicotinamide adenine dinucleotide  (cytosol)
   Genes: Brevinema_sp._MAG_01__testmultiplegenomes.RAST.CDS.789

11. 3-oxoacyl-[acyl-carrier-protein] reductase (n-C12:0), EC 1.1.1.100, 2.3.1.-, 2.3.1.85
   3-Oxododecanoyl-[acyl-carrier protein] + proton + Nicotinamide adenine dinucleotide phosphate - reduced ⇌ (R)-3-Hydroxydodecanoyl-[acyl-carrier protein] + Nicotinamide adenine dinucleotide phosphate  (cytosol)
   Genes: Brevinema_sp._MAG_01__testmultiplegenomes.RAST.CDS.644

12. 3-hydroxyacyl-[acyl-carrier-protein] dehydratase (n-C12:0), EC 2.3.1.-, 2.3.1.85, 2.3.1.86
   (R)-3-Hydroxydodecanoyl-[acyl-carrier protein] → Water + trans-Dodec-2-enoyl-[acyl-carrier protein]  (cytosol)
   Genes: Brevinema_sp._MAG_01__testmultiplegenomes.RAST.CDS.293

13. enoyl-[acyl-carrier-protein] reductase (NADH) (n-C12:0), EC 2.3.1.-
   proton + Nicotinamide adenine dinucleotide - reduced + trans-Dodec-2-enoyl-[acyl-carrier protein] → Dodecanoyl-ACP (n-C12:0ACP) + Nicotinamide adenine dinucleotide  (cytosol)
   Genes: Brevinema_sp._MAG_01__testmultiplegenomes.RAST.CDS.789

14. 3-hydroxy-myristoyl-ACP synthesis
   Dodecanoyl-ACP (n-C12:0ACP) + 2 proton + Malonyl-[acyl-carrier protein] + Nicotinamide adenine dinucleotide phosphate - reduced → (R)-3-Hydroxytetradecanoyl-[acyl-carrier protein] + acyl carrier protein + Carbon dioxide + Nicotinamide adenine dinucleotide phosphate  (cytosol)

15. 3-oxoacyl-[acyl-carrier-protein] reductase (n-C14:0), EC 1.1.1.100, 2.3.1.-, 2.3.1.85
   3-Oxotetradecanoyl-[acyl-carrier protein] + proton + Nicotinamide adenine dinucleotide phosphate - reduced ⇌ (R)-3-Hydroxytetradecanoyl-[acyl-carrier protein] + Nicotinamide adenine dinucleotide phosphate  (cytosol)
   Genes: Brevinema_sp._MAG_01__testmultiplegenomes.RAST.CDS.644

16. 3R 3 Hydroxypalmitoyl acyl carrier protein hydro lyase
   Water + cis-tetradec-7-enoyl-[acyl-carrier protein] (n-C14:1) ⇌ (R)-3-Hydroxytetradecanoyl-[acyl-carrier protein]  (cytosol)

17. acyl-[acyl-carrier-protein] synthetase  (n-C12:0), EC 6.2.1.
   acyl carrier protein + ATP + laurate → AMP + Dodecanoyl-ACP (n-C12:0ACP) + Diphosphate  (cytosol)

18. 12-methyl-3-oxo-tridecanoyl-ACPNADP+ oxidoreductase
   12-methyl-3-oxo-tridecanoyl-ACP + proton + Nicotinamide adenine dinucleotide phosphate - reduced ⇌ 12-methyl-3-hydroxy-tridecanoyl-ACP + Nicotinamide adenine dinucleotide phosphate  (cytosol)
   Genes: Brevinema_sp._MAG_01__testmultiplegenomes.RAST.CDS.644

19. 12-methyl-3-oxo-tetra-decanoyl-ACPNADP+ oxidoreductase
   12-methyl-3-oxo-tetra-decanoyl-ACP + proton + Nicotinamide adenine dinucleotide phosphate - reduced ⇌ 12-methyl-3-hydroxy-tetra-decanoyl-ACP + Nicotinamide adenine dinucleotide phosphate  (cytosol)
   Genes: Brevinema_sp._MAG_01__testmultiplegenomes.RAST.CDS.644

20. 13-methyl-3-oxo-tetra-decanoyl-ACPNADP+ oxidoreductase
   13-methyl-3-oxo-tetra-decanoyl-ACP + proton + Nicotinamide adenine dinucleotide phosphate - reduced ⇌ 13-methyl-3-hydroxy-tetra-decanoyl-ACP + Nicotinamide adenine dinucleotide phosphate  (cytosol)
   Genes: Brevinema_sp._MAG_01__testmultiplegenomes.RAST.CDS.644

21. 14-methyl-3-oxo-pentadecanoyl-ACPNADP+ oxidoreductase
   14-methyl-3-oxo-pentadecanoyl-ACP + proton + Nicotinamide adenine dinucleotide phosphate - reduced ⇌ 14-methyl-3-hydroxy-pentadecanoyl-ACP + Nicotinamide adenine dinucleotide phosphate  (cytosol)
   Genes: Brevinema_sp._MAG_01__testmultiplegenomes.RAST.CDS.644

22. 14-methyl-3-oxo-hexa-decanoyl-ACPNADP+ oxidoreductase
   14-methyl-3-oxo-hexa-decanoyl-ACP + proton + Nicotinamide adenine dinucleotide phosphate - reduced ⇌ 14-methyl-3-hydroxy-hexa-decanoyl-ACP + Nicotinamide adenine dinucleotide phosphate  (cytosol)
   Genes: Brevinema_sp._MAG_01__testmultiplegenomes.RAST.CDS.644

23. 14-methyl-3-hydroxy-hexa-decanoyl-ACP hydro-lyase
   14-methyl-3-hydroxy-hexa-decanoyl-ACP → 14-methyl-trans-hexa-dec-2-enoyl-ACP + Water  (cytosol)
   Genes: Brevinema_sp._MAG_01__testmultiplegenomes.RAST.CDS.293

24. 14-methyl-trans-hexa-dec-2-enoyl-ACPNAD+ oxidoreductase (A-specific)
   14-methyl-trans-hexa-dec-2-enoyl-ACP + proton + Nicotinamide adenine dinucleotide - reduced → 14-methyl-hexa-decanoyl-ACP + Nicotinamide adenine dinucleotide  (cytosol)
   Genes: Brevinema_sp._MAG_01__testmultiplegenomes.RAST.CDS.789

25. 15-methyl-3-oxo-hexa-decanoyl-ACPNADP+ oxidoreductase
   15-methyl-3-oxo-hexa-decanoyl-ACP + proton + Nicotinamide adenine dinucleotide phosphate - reduced ⇌ 15-methyl-3-hydroxy-hexa-decanoyl-ACP + Nicotinamide adenine dinucleotide phosphate  (cytosol)
   Genes: Brevinema_sp._MAG_01__testmultiplegenomes.RAST.CDS.644

26. 15-methyl-3-hydroxy-hexa-decanoyl-ACP hydro-lyase
   15-methyl-3-hydroxy-hexa-decanoyl-ACP → 15-methyl-trans-hexa-dec-2-enoyl-ACP + Water  (cytosol)
   Genes: Brevinema_sp._MAG_01__testmultiplegenomes.RAST.CDS.293

27. 15-methyl-trans-hexa-dec-2-enoyl-ACPNAD+ oxidoreductase (A-specific)
   15-methyl-trans-hexa-dec-2-enoyl-ACP + proton + Nicotinamide adenine dinucleotide - reduced → 15-methyl-hexa-decanoyl-ACP + Nicotinamide adenine dinucleotide  (cytosol)
   Genes: Brevinema_sp._MAG_01__testmultiplegenomes.RAST.CDS.789

28. 3-oxoacyl-[acyl-carrier-protein] reductase (n-C16:0), EC 1.1.1.100, 2.3.1.-, 2.3.1.85
   3-Oxohexadecanoyl-[acyl-carrier protein] + proton + Nicotinamide adenine dinucleotide phosphate - reduced ⇌ R-3-hydroxypalmitoyl-[acyl-carrier protein] + Nicotinamide adenine dinucleotide phosphate  (cytosol)
   Genes: Brevinema_sp._MAG_01__testmultiplegenomes.RAST.CDS.644

29. 3-hydroxyacyl-[acyl-carrier-protein] dehydratase (n-C16:0), EC 2.3.1.-, 2.3.1.85, 2.3.1.86
   R-3-hydroxypalmitoyl-[acyl-carrier protein] → Water + trans-Hexadec-2-enoyl-[acyl-carrier protein]  (cytosol)
   Genes: Brevinema_sp._MAG_01__testmultiplegenomes.RAST.CDS.293

30. enoyl-[acyl-carrier-protein] reductase (NADH) (n-C16:0), EC 1.3.1.9
   proton + Nicotinamide adenine dinucleotide - reduced + trans-Hexadec-2-enoyl-[acyl-carrier protein] → Nicotinamide adenine dinucleotide + Palmitoyl-ACP (n-C16:0ACP)  (cytosol)
   Genes: Brevinema_sp._MAG_01__testmultiplegenomes.RAST.CDS.789

31. 3-oxoacyl-[acyl-carrier-protein] reductase (n-C18:0), EC 1.1.1.100
   3-Oxooctadecanoyl-[acyl-carrier protein] + proton + Nicotinamide adenine dinucleotide phosphate - reduced ⇌ (R)-3-Hydroxyoctadecanoyl-[acyl-carrier protein] + Nicotinamide adenine dinucleotide phosphate  (cytosol)
   Genes: Brevinema_sp._MAG_01__testmultiplegenomes.RAST.CDS.644

32. 3-hydroxyacyl-[acyl-carrier-protein] dehydratase (n-C18:0), EC 2.3.1.-, 4.2.1.-, 4.2.1.61
   (R)-3-Hydroxyoctadecanoyl-[acyl-carrier protein] → Water + trans-octadec-2-enoyl-[acyl-carrier protein]  (cytosol)
   Genes: Brevinema_sp._MAG_01__testmultiplegenomes.RAST.CDS.293

33. enoyl-[acyl-carrier-protein] reductase (NADH) (n-C18:0), EC 1.3.1.9
   proton + Nicotinamide adenine dinucleotide - reduced + trans-octadec-2-enoyl-[acyl-carrier protein] → Nicotinamide adenine dinucleotide + Octadecanoyl-ACP (n-C18:0ACP)  (cytosol)
   Genes: Brevinema_sp._MAG_01__testmultiplegenomes.RAST.CDS.789

34. 3-oxoacyl-[acyl-carrier-protein] reductase (n-C4:0), EC 1.1.1.100
   Acetoacetyl-ACP + proton + Nicotinamide adenine dinucleotide phosphate - reduced ⇌ (3R)-3-Hydroxyacyl-[acyl-carrier protein] + Nicotinamide adenine dinucleotide phosphate  (cytosol)
   Genes: Brevinema_sp._MAG_01__testmultiplegenomes.RAST.CDS.644

35. 3-hydroxyacyl-[acyl-carrier-protein] dehydratase (n-C4:0), EC 4.2.1.58
   (3R)-3-Hydroxyacyl-[acyl-carrier protein] → But-2-enoyl-[acyl-carrier protein] + Water  (cytosol)
   Genes: Brevinema_sp._MAG_01__testmultiplegenomes.RAST.CDS.293

36. enoyl-[acyl-carrier-protein] reductase (NADH) (n-C4:0), EC 2.3.1.-
   But-2-enoyl-[acyl-carrier protein] + proton + Nicotinamide adenine dinucleotide - reduced → Butyryl-ACP (n-C4:0ACP) + Nicotinamide adenine dinucleotide  (cytosol)
   Genes: Brevinema_sp._MAG_01__testmultiplegenomes.RAST.CDS.789

37. 4-methyl-3-oxo-pentanoyl-ACPNADP+ oxidoreductase
   4-methyl-3-oxo-pentanoyl-ACP + proton + Nicotinamide adenine dinucleotide phosphate - reduced ⇌ 4-methyl-3-hydroxy-pentanoyl-ACP + Nicotinamide adenine dinucleotide phosphate  (cytosol)
   Genes: Brevinema_sp._MAG_01__testmultiplegenomes.RAST.CDS.644

38. 4-methyl-3-oxo-hexanoyl-ACPNADP+ oxidoreductase
   4-methyl-3-oxo-hexanoyl-ACP + proton + Nicotinamide adenine dinucleotide phosphate - reduced ⇌ 4-methyl-3-hydroxy-hexanoyl-ACP + Nicotinamide adenine dinucleotide phosphate  (cytosol)
   Genes: Brevinema_sp._MAG_01__testmultiplegenomes.RAST.CDS.644

39. 4-methyl-3-hydroxy-hexanoyl-ACP hydro-lyase
   4-methyl-3-hydroxy-hexanoyl-ACP → 4-methyl-trans-hex-2-enoyl-ACP + Water  (cytosol)
   Genes: Brevinema_sp._MAG_01__testmultiplegenomes.RAST.CDS.293

40. 4-methyl-trans-hex-2-enoyl-ACPNAD+ oxidoreductase (A-specific)
   4-methyl-trans-hex-2-enoyl-ACP + proton + Nicotinamide adenine dinucleotide - reduced → 4-methyl-hexanoyl-ACP + Nicotinamide adenine dinucleotide  (cytosol)
   Genes: Brevinema_sp._MAG_01__testmultiplegenomes.RAST.CDS.789

41. 5-methyl-3-oxo-hexanoyl-ACPNADP+ oxidoreductase
   5-methyl-3-oxo-hexanoyl-ACP + proton + Nicotinamide adenine dinucleotide phosphate - reduced ⇌ 5-methyl-3-hydroxy-hexanoyl-ACP + Nicotinamide adenine dinucleotide phosphate  (cytosol)
   Genes: Brevinema_sp._MAG_01__testmultiplegenomes.RAST.CDS.644

42. 5-methyl-3-hydroxy-hexanoyl-ACP hydro-lyase
   5-methyl-3-hydroxy-hexanoyl-ACP → 5-methyl-trans-hex-2-enoyl-ACP + Water  (cytosol)
   Genes: Brevinema_sp._MAG_01__testmultiplegenomes.RAST.CDS.293

43. 5-methyl-trans-hex-2-enoyl-ACPNAD+ oxidoreductase (A-specific)
   5-methyl-trans-hex-2-enoyl-ACP + proton + Nicotinamide adenine dinucleotide - reduced → 5-methyl-hexanoyl-ACP + Nicotinamide adenine dinucleotide  (cytosol)
   Genes: Brevinema_sp._MAG_01__testmultiplegenomes.RAST.CDS.789

44. 3-oxoacyl-[acyl-carrier-protein] reductase (n-C6:0), EC 1.1.1.100, 2.3.1.-, 2.3.1.85
   3-Oxohexanoyl-[acyl-carrier protein] + proton + Nicotinamide adenine dinucleotide phosphate - reduced ⇌ (R)-3-Hydroxyhexanoyl-[acyl-carrier protein] + Nicotinamide adenine dinucleotide phosphate  (cytosol)
   Genes: Brevinema_sp._MAG_01__testmultiplegenomes.RAST.CDS.644

45. 3-hydroxyacyl-[acyl-carrier-protein] dehydratase (n-C6:0), EC 2.3.1.-, 2.3.1.85, 2.3.1.86
   (R)-3-Hydroxyhexanoyl-[acyl-carrier protein] → Water + trans-Hex-2-enoyl-[acyl-carrier protein]  (cytosol)
   Genes: Brevinema_sp._MAG_01__testmultiplegenomes.RAST.CDS.293

46. enoyl-[acyl-carrier-protein] reductase (NADH) (n-C6:0), EC 2.3.1.-
   proton + Nicotinamide adenine dinucleotide - reduced + trans-Hex-2-enoyl-[acyl-carrier protein] → Hexanoyl-ACP (n-C6:0ACP) + Nicotinamide adenine dinucleotide  (cytosol)
   Genes: Brevinema_sp._MAG_01__testmultiplegenomes.RAST.CDS.789

47. 6-methyl-3-oxo-heptanoyl-ACPNADP+ oxidoreductase
   6-methyl-3-oxo-heptanoyl-ACP + proton + Nicotinamide adenine dinucleotide phosphate - reduced ⇌ 6-methyl-3-hydroxy-heptanoyl-ACP + Nicotinamide adenine dinucleotide phosphate  (cytosol)
   Genes: Brevinema_sp._MAG_01__testmultiplegenomes.RAST.CDS.644

48. 6-methyl-3-oxo-octanoyl-ACPNADP+ oxidoreductase
   6-methyl-3-oxo-octanoyl-ACP + proton + Nicotinamide adenine dinucleotide phosphate - reduced ⇌ 6-methyl-3-hydroxy-octanoyl-ACP + Nicotinamide adenine dinucleotide phosphate  (cytosol)
   Genes: Brevinema_sp._MAG_01__testmultiplegenomes.RAST.CDS.644

49. 7-methyl-3-oxo-octanoyl-ACPNADP+ oxidoreductase
   7-methyl-3-oxo-octanoyl-ACP + proton + Nicotinamide adenine dinucleotide phosphate - reduced ⇌ 7-methyl-3-hydroxy-octanoyl-ACP + Nicotinamide adenine dinucleotide phosphate  (cytosol)
   Genes: Brevinema_sp._MAG_01__testmultiplegenomes.RAST.CDS.644

50. 7-methyl-3-hydroxy-octanoyl-ACP hydro-lyase
   7-methyl-3-hydroxy-octanoyl-ACP → 7-methyl-trans-oct-2-enoyl-ACP + Water  (cytosol)
   Genes: Brevinema_sp._MAG_01__testmultiplegenomes.RAST.CDS.293

51. 7-methyl-trans-oct-2-enoyl-ACPNAD+ oxidoreductase (A-specific)
   7-methyl-trans-oct-2-enoyl-ACP + proton + Nicotinamide adenine dinucleotide - reduced → 7-methyl-octanoyl-ACP + Nicotinamide adenine dinucleotide  (cytosol)
   Genes: Brevinema_sp._MAG_01__testmultiplegenomes.RAST.CDS.789

52. 3-oxoacyl-[acyl-carrier-protein] reductase (n-C8:0), EC 1.1.1.100, 2.3.1.-, 2.3.1.85
   3-Oxooctanoyl-[acyl-carrier protein] + proton + Nicotinamide adenine dinucleotide phosphate - reduced ⇌ (R)-3-Hydroxyoctanoyl-[acyl-carrier protein] + Nicotinamide adenine dinucleotide phosphate  (cytosol)
   Genes: Brevinema_sp._MAG_01__testmultiplegenomes.RAST.CDS.644

53. 3-hydroxyacyl-[acyl-carrier-protein] dehydratase (n-C8:0), EC 2.3.1.-, 2.3.1.85, 2.3.1.86
   (R)-3-Hydroxyoctanoyl-[acyl-carrier protein] → Water + trans-Oct-2-enoyl-[acyl-carrier protein]  (cytosol)
   Genes: Brevinema_sp._MAG_01__testmultiplegenomes.RAST.CDS.293

54. enoyl-[acyl-carrier-protein] reductase (NADH) (n-C8:0), EC 2.3.1.-
   proton + Nicotinamide adenine dinucleotide - reduced + trans-Oct-2-enoyl-[acyl-carrier protein] → Nicotinamide adenine dinucleotide + Octanoyl-ACP (n-C8:0ACP)  (cytosol)
   Genes: Brevinema_sp._MAG_01__testmultiplegenomes.RAST.CDS.789

55. 8-methyl-3-oxo-decanoyl-ACPNADP+ oxidoreductase
   8-methyl-3-oxo-decanoyl-ACP + proton + Nicotinamide adenine dinucleotide phosphate - reduced ⇌ 8-methyl-3-hydroxy-decanoyl-ACP + Nicotinamide adenine dinucleotide phosphate  (cytosol)
   Genes: Brevinema_sp._MAG_01__testmultiplegenomes.RAST.CDS.644

56. 8-methyl-3-oxo-nonanoyl-ACPNADP+ oxidoreductase
   8-methyl-3-oxo-nonanoyl-ACP + proton + Nicotinamide adenine dinucleotide phosphate - reduced ⇌ 8-methyl-3-hydroxy-nonanoyl-ACP + Nicotinamide adenine dinucleotide phosphate  (cytosol)
   Genes: Brevinema_sp._MAG_01__testmultiplegenomes.RAST.CDS.644

57. 9-methyl-3-oxo-decanoyl-ACPNADP+ oxidoreductase
   9-methyl-3-oxo-decanoyl-ACP + proton + Nicotinamide adenine dinucleotide phosphate - reduced ⇌ 9-methyl-3-hydroxy-decanoyl-ACP + Nicotinamide adenine dinucleotide phosphate  (cytosol)
   Genes: Brevinema_sp._MAG_01__testmultiplegenomes.RAST.CDS.644

58. enoyl-[acyl-carrier-protein] reductase (NADH) (n-C10:0), EC 2.3.1.-
   proton + Nicotinamide adenine dinucleotide - reduced + trans-Dec-2-enoyl-[acyl-carrier protein] → Decanoyl-ACP (n-C10:0ACP) + Nicotinamide adenine dinucleotide  (cytosol)
   Genes: Brevinema_sp._MAG_01__testmultiplegenomes.RAST.CDS.789

59. 10-methyl-trans-undec-2-enoyl-ACPNAD+ oxidoreductase (A-specific)
   10-methyl-trans-undec-2-enoyl-ACP + proton + Nicotinamide adenine dinucleotide - reduced → 10-methyl-undecanoyl-ACP + Nicotinamide adenine dinucleotide  (cytosol)
   Genes: Brevinema_sp._MAG_01__testmultiplegenomes.RAST.CDS.789

60. 12-methyl-trans-tridec-2-enoyl-ACPNAD+ oxidoreductase (A-specific)
   12-methyl-trans-tridec-2-enoyl-ACP + proton + Nicotinamide adenine dinucleotide - reduced → 12-methyl-tridecanoyl-ACP + Nicotinamide adenine dinucleotide  (cytosol)
   Genes: Brevinema_sp._MAG_01__testmultiplegenomes.RAST.CDS.789

61. 12-methyl-trans-tetra-dec-2-enoyl-ACPNAD+ oxidoreductase (A-specific)
   12-methyl-trans-tetra-dec-2-enoyl-ACP + proton + Nicotinamide adenine dinucleotide - reduced → 12-methyl-tetra-decanoyl-ACP + Nicotinamide adenine dinucleotide  (cytosol)
   Genes: Brevinema_sp._MAG_01__testmultiplegenomes.RAST.CDS.789

62. 13-methyl-trans-tetra-dec-2-enoyl-ACPNAD+ oxidoreductase (A-specific)
   13-methyl-trans-tetra-dec-2-enoyl-ACP + proton + Nicotinamide adenine dinucleotide - reduced → 13-methyl-tetra-decanoyl-ACP + Nicotinamide adenine dinucleotide  (cytosol)
   Genes: Brevinema_sp._MAG_01__testmultiplegenomes.RAST.CDS.789

63. enoyl-[acyl-carrier-protein] reductase (NADH) (n-C14:0), EC 2.3.1.-
   proton + Nicotinamide adenine dinucleotide - reduced + trans-Tetradec-2-enoyl-[acyl-carrier protein] → Myristoyl-ACP (n-C14:0ACP) + Nicotinamide adenine dinucleotide  (cytosol)
   Genes: Brevinema_sp._MAG_01__testmultiplegenomes.RAST.CDS.789

64. 14-methyl-trans-pentadec-2-enoyl-ACPNAD+ oxidoreductase (A-specific)
   14-methyl-trans-pentadec-2-enoyl-ACP + proton + Nicotinamide adenine dinucleotide - reduced → 14-methyl-pentadecanoyl-ACP + Nicotinamide adenine dinucleotide  (cytosol)
   Genes: Brevinema_sp._MAG_01__testmultiplegenomes.RAST.CDS.789

65. 4-methyl-trans-pent-2-enoyl-ACPNAD+ oxidoreductase (A-specific)
   4-methyl-trans-pent-2-enoyl-ACP + proton + Nicotinamide adenine dinucleotide - reduced → 4-methyl-pentanoyl-ACP + Nicotinamide adenine dinucleotide  (cytosol)
   Genes: Brevinema_sp._MAG_01__testmultiplegenomes.RAST.CDS.789

66. 6-methyl-trans-hept-2-enoyl-ACPNAD+ oxidoreductase (A-specific)
   6-methyl-trans-hept-2-enoyl-ACP + proton + Nicotinamide adenine dinucleotide - reduced → 6-methyl-heptanoyl-ACP + Nicotinamide adenine dinucleotide  (cytosol)
   Genes: Brevinema_sp._MAG_01__testmultiplegenomes.RAST.CDS.789

67. 6-methyl-trans-oct-2-enoyl-ACPNAD+ oxidoreductase (A-specific)
   6-methyl-trans-oct-2-enoyl-ACP + proton + Nicotinamide adenine dinucleotide - reduced → 6-methyl-octanoyl-ACP + Nicotinamide adenine dinucleotide  (cytosol)
   Genes: Brevinema_sp._MAG_01__testmultiplegenomes.RAST.CDS.789

68. 8-methyl-trans-dec-2-enoyl-ACPNAD+ oxidoreductase (A-specific)
   8-methyl-trans-dec-2-enoyl-ACP + proton + Nicotinamide adenine dinucleotide - reduced → 8-methyl-decanoyl-ACP + Nicotinamide adenine dinucleotide  (cytosol)
   Genes: Brevinema_sp._MAG_01__testmultiplegenomes.RAST.CDS.789

69. 8-methyl-trans-non-2-enoyl-ACPNAD+ oxidoreductase (A-specific)
   8-methyl-trans-non-2-enoyl-ACP + proton + Nicotinamide adenine dinucleotide - reduced → 8-methyl-nonanoyl-ACP + Nicotinamide adenine dinucleotide  (cytosol)
   Genes: Brevinema_sp._MAG_01__testmultiplegenomes.RAST.CDS.789

70. 9-methyl-trans-dec-2-enoyl-ACPNAD+ oxidoreductase (A-specific)
   9-methyl-trans-dec-2-enoyl-ACP + proton + Nicotinamide adenine dinucleotide - reduced → 9-methyl-decanoyl-ACP + Nicotinamide adenine dinucleotide  (cytosol)
   Genes: Brevinema_sp._MAG_01__testmultiplegenomes.RAST.CDS.789

71. Fatty-Acid- Coenzyme A Ligase (Tetradecanoate)
   ATP + Coenzyme A + tetradecanoate (n-C14:0) → AMP + Diphosphate + Tetradecanoyl-CoA (n-C14:0CoA)  (cytosol)
   Genes: Brevinema_sp._MAG_01__testmultiplegenomes.RAST.CDS.1048

72. C160 Fatty Acid Activation
   ATP + Coenzyme A + Hexadecanoate (n-C16:0) → AMP + Palmitoyl-CoA (n-C16:0CoA) + Diphosphate  (cytosol)
   Genes: Brevinema_sp._MAG_01__testmultiplegenomes.RAST.CDS.1048

73. Fatty-Acid- Coenzyme A Ligase (Hexadecenoate)
   ATP + Coenzyme A + Hexadecenoate (n-C16:1) ⇌ AMP + Hexadecenoyl-CoA (n-C16:1CoA) + Diphosphate  (cytosol)
   Genes: Brevinema_sp._MAG_01__testmultiplegenomes.RAST.CDS.1048

74. C180 Fatty Acid Activation
   ATP + Coenzyme A + octadecanoate (n-C18:0) → AMP + Diphosphate + Stearoyl-CoA (n-C18:0CoA)  (cytosol)
   Genes: Brevinema_sp._MAG_01__testmultiplegenomes.RAST.CDS.1048

75. fatty-acid--CoA ligase (octadecenoate)
   ATP + Coenzyme A + octadecenoate (n-C18:1) ⇌ AMP + Octadecenoyl-CoA (n-C18:1CoA) + Diphosphate  (cytosol)
   Genes: Brevinema_sp._MAG_01__testmultiplegenomes.RAST.CDS.1048

76. fatty-acid--CoA ligase (ANTEISO15)
   ATP + Coenzyme A + Fatty acid (Anteiso-C15:0) ⇌ fa4coa,Anteiso-C15:0 CoA Anteisopentadecanoyl-CoA + AMP + Diphosphate  (cytosol)
   Genes: Brevinema_sp._MAG_01__testmultiplegenomes.RAST.CDS.1048

77. fatty-acid--CoA ligase (ANTEISO17)
   ATP + Coenzyme A + Fatty acid (Anteiso-C17:0) ⇌ fa12coa,Anteiso-C17:0 CoA Anteisoheptadecanoyl-CoA + AMP + Diphosphate  (cytosol)
   Genes: Brevinema_sp._MAG_01__testmultiplegenomes.RAST.CDS.1048

78. fatty-acid--CoA ligase (ISO14)
   ATP + Coenzyme A + Fatty acid (Iso-C14:0) ⇌ AMP + fa1coa,Iso-C14:0 CoA Isotetradecanoyl-CoA + Diphosphate  (cytosol)
   Genes: Brevinema_sp._MAG_01__testmultiplegenomes.RAST.CDS.1048

79. fatty-acid--CoA ligase (ISO15)
   ATP + Coenzyme A + Fatty acid (Iso-C15:0) ⇌ AMP + fa3coa,Iso-C15:0 CoA Isopentadecanoyl-CoA + Diphosphate  (cytosol)
   Genes: Brevinema_sp._MAG_01__testmultiplegenomes.RAST.CDS.1048

80. fatty-acid--CoA ligase (ISO16)
   ATP + Coenzyme A + Fatty acid (iso-C16:0) ⇌ AMP + fa6coa,Iso-C16:0 CoA Isohexadecanoyl-CoA + Diphosphate  (cytosol)
   Genes: Brevinema_sp._MAG_01__testmultiplegenomes.RAST.CDS.1048

81. fatty-acid--CoA ligase (ISO17)
   ATP + Coenzyme A + Fatty acid (Iso-C17:0) ⇌ AMP + fa11coa, Iso-C17:0 CoA Isoheptadecanoyl-CoA + Diphosphate  (cytosol)
   Genes: Brevinema_sp._MAG_01__testmultiplegenomes.RAST.CDS.1048

82. Myristoyl acyl carrier protein synthase
   proton + Nicotinamide adenine dinucleotide - reduced + cis-tetradec-7-enoyl-[acyl-carrier protein] (n-C14:1) → Myristoyl-ACP (n-C14:0ACP) + Nicotinamide adenine dinucleotide  (cytosol)

Genes: Brevinema_sp._MAG_01__testmultiplegenomes.RAST.CDS.293, Brevinema_sp._MAG_01__testmultiplegenomes.RAST.CDS.644, Brevinema_sp._MAG_01__testmultiplegenomes.RAST.CDS.789, Brevinema_sp._MAG_01__testmultiplegenomes.RAST.CDS.1048

Subsystem: Fatty acid synthesis